Phenylpropanoid biosynthesis in an organism or community that the file does not name
Subsystem of S22_minglc_871_04-11-2021 (andreas-wagner-uzh/community-assembly-2022), a genome-scale metabolic model of an organism or community that the file does not name. It holds 5 reactions.
The model file names no subsystems; reactions are grouped by the subsystem or pathway that their identifiers have in BiGG, VMH, KEGG or MetaCyc, so a group may be only a fragment of its pathway.

1. sinapoyl aldehyde:NAD oxidoreductase (R07441)
   H2O + NAD + Sinapaldehyde → NADH + H+ + Sinapate  (cytosol)

2. trans-5-O-(4-coumaroyl)-D-quinate,NADPH:oxygen oxidoreductase (R04342)
   NADPH + O2 + H+ + p-Coumaroyl quinic acid → H2O + NADP + Chlorogenate  (cytosol)

3. 3,4-Dihydroxyphenylacetaldehyde:NADP+ oxidoreductase (R01941)
   NADPH + H+ + Caffeoyl-CoA → NADP + CoA + Caffeyl aldehyde  (cytosol)

4. trans-5-O-(4-coumaroyl)-D-shikimate,NADPH:oxygen oxidoreductase (R06582)
   NADPH + O2 + H+ + 4-Coumaroylshikimate → H2O + NADP + 5-O-Caffeoylshikimic acid  (cytosol)

5. Coniferyl aldehyde:NADP+ oxidoreductase (CoA-cinnamoylating) (R02193)
   NADPH + H+ + Feruloyl-CoA → NADP + CoA + Ferulaldehyde  (cytosol)